Pathway: Glutathione metabolism - Alteromonas mediterranea UM4b
KEGG pathway amad00480
Organism: Alteromonas mediterranea UM4b (Prokaryotes > Bacteria > other Gammaproteobacteria > Alteromonas)
Derived from the reference map by orthology, which does not show that the pathway is active here.
Class: Metabolism > Metabolism of other amino acids

[Glutathione biosynthesis, glutamate => glutathione (module M00118, complete in this genome)]
Step 1: L-Glutamate => gamma-L-Glutamyl-L-cysteine. ATP + L-Glutamate + L-Cysteine <=> ADP + Orthophosphate + gamma-L-Glutamyl-L-cysteine (R00894, EC 6.3.2.2). Catalysed by glutamate---cysteine ligase: I636_06395.
Step 2: gamma-L-Glutamyl-L-cysteine => Glutathione. ATP + gamma-L-Glutamyl-L-cysteine + Glycine <=> ADP + Orthophosphate + Glutathione (R00497, EC 6.3.2.3). Catalysed by glutathione synthase: I636_14680.

[Further reactions]
* 5-Oxoproline => L-Glutamate. ATP + 5-Oxoproline + 2 H2O <=> ADP + Orthophosphate + L-Glutamate (R00251, EC 3.5.2.9). Catalysed by 5-oxoprolinase (ATP-hydrolysing) subunit A: I636_11185.
* NADPH + Glutathione disulfide => NADP+ + Glutathione. 2 Glutathione + NADP+ <=> Glutathione disulfide + NADPH + H+ (R00115, EC 1.8.1.7). Catalysed by glutathione reductase (NADPH): I636_17365.
* Glutathione => Glutathione disulfide. Hydrogen peroxide + 2 Glutathione <=> Glutathione disulfide + 2 H2O (R00274, EC 1.11.1.9). Catalysed by glutathione peroxidase: I636_10030, I636_11030.
* Glutathione => Cys-Gly + L-Glutamate. Glutathione + H2O <=> Cys-Gly + L-Glutamate (R00494, EC 3.4.19.13). Catalysed by gamma-glutamyltranspeptidase / glutathione hydrolase: I636_02185, I636_02705, I636_11010.
* Cys-Gly => Glycine + L-Cysteine. Cys-Gly + H2O <=> L-Cysteine + Glycine (R00899, EC 3.4.11.2, 3.4.11.23). Catalysed by aminopeptidase N: pepN (I636_10315); PepB aminopeptidase: I636_17565.
* Glutathione + L-Amino acid => (5-L-Glutamyl)-L-amino acid + Cys-Gly. Glutathione + L-Amino acid <=> Cys-Gly + (5-L-Glutamyl)-L-amino acid (R01262, EC 2.3.2.2). Catalysed by gamma-glutamyltranspeptidase / glutathione hydrolase: I636_02185, I636_02705, I636_11010.
* RX + Glutathione => R-S-Glutathione. RX + Glutathione <=> Halide + R-S-Glutathione (R03522, EC 2.5.1.18). Catalysed by glutathione S-transferase: I636_00920, I636_14745, I636_19515.
* R-S-Glutathione => R-S-Cysteinylglycine + L-Glutamate. R-S-Glutathione + H2O <=> R-S-Cysteinylglycine + L-Glutamate (R03916, EC 2.3.2.2). Catalysed by gamma-glutamyltranspeptidase / glutathione hydrolase: I636_02185, I636_02705, I636_11010.
* R-S-Cysteinylglycine => S-Substituted L-cysteine + Glycine. R-S-Cysteinylglycine + H2O <=> S-Substituted L-cysteine + Glycine (R04951, EC 3.4.11.2, 3.4.11.23). Catalysed by aminopeptidase N: pepN; PepB aminopeptidase: I636_17565.
* Glutathione => Glutathione disulfide. 2 Glutathione + ROOH <=> Glutathione disulfide + H2O + ROH (R12578, EC 1.11.1.27). Catalysed by glutathione-dependent peroxiredoxin: I636_14610; glutaredoxin/glutathione-dependent peroxiredoxin: I636_00735.
* NADP+ => NADPH. Isocitrate + NADP+ <=> 2-Oxoglutarate + CO2 + NADPH + H+ (R00267, EC 1.1.1.42). Catalysed by isocitrate dehydrogenase: I636_09330.
* NADP+ => NADPH. 6-Phospho-D-gluconate + NADP+ <=> D-Ribulose 5-phosphate + CO2 + NADPH + H+ (R01528, EC 1.1.1.44). Catalysed by 6-phosphogluconate dehydrogenase: I636_11695.
* NADP+ => NADPH. beta-D-Glucose 6-phosphate + NADP+ <=> D-Glucono-1,5-lactone 6-phosphate + NADPH + H+ (R02736, EC 1.1.1.363, 1.1.1.49). Catalysed by glucose-6-phosphate 1-dehydrogenase: I636_11745, I636_11820.

[Other genes on the map]
* I636_15320: multifunctional aminopeptidase
* I636_15760: multifunctional aminopeptidase

[Modules complete in this genome]
* Glutathione biosynthesis, glutamate => glutathione (M00118)
